Path2Models BMID000000142510: Fluorobenzoate degradation
Organism: Simiduia agarivorans (strain DSM 21679 / JCM 13881 / BCRC 17597 / SA1)
2 reactions and 1 gene.
The model assigns no subsystems; reactions are grouped by the KEGG pathway of their KEGG reaction, so a group may be only a fragment of its pathway. Arrows are two-way because the pipeline did not curate directions.

1. 4-fluoromuconolactone lactonohydrolase, EC 3.1.1.45
   H2O + 4-Fluoromuconolactone <-> 2 H(+) + maleylacetate + fluoride  (intracellular)
   Genes: M5M_07555
   KEGG R08121

2. 5-fluoromuconolactone lactonohydrolase, EC 3.1.1.45
   H2O + 5-Fluoromuconolactone <-> 2 H(+) + maleylacetate + fluoride  (intracellular)
   Genes: M5M_07555
   KEGG R08120